pso_input (HerbertYao/algal-pcFBA): Sphingolipid metabolism
Organism: Chlamydomonas reinhardtii
14 reactions and 17 genes.

- H+ [cytosol] + Palmitoyl-CoA (n-C16:0CoA) [cytosol] + L-Serine [cytosol] + 4.2735 enzyme_SERPT => 3-Dehydrosphinganine [cytosol] + CO2 [cytosol] + CoA [cytosol] + 4.2735 enzyme_SERPT_rev. serine C-palmitoyltransferase (EC 2.3.1.50), encoded by Cre03.g146507.t1.1 and Cre04.g230144.t1.1.
- 3-Dehydrosphinganine [cytosol] + H+ [cytosol] + NADPH [cytosol] + 4.2735 enzyme_3DSPHR => NADP+ [cytosol] + Sphinganine [cytosol] + 4.2735 enzyme_3DSPHR_rev. 3-dehydrosphinganine reductase (EC 1.1.1.102), encoded by Cre17.g702750.t1.2.
- FAD [cytosol] + Sphinganine [cytosol] + 4.2735 enzyme_SGOR <=> FADH2 [cytosol] + Sphingosine [cytosol] + 4.2735 enzyme_SGOR_rev. sphinganine oxidoreductase (EC 1.3.99.-), encoded by Cre12.g528550.t1.1 or Cre17.g720950.t1.1.
- ATP [cytosol] + Sphingosine [cytosol] + 4.2735 enzyme_SPHK21 => ADP [cytosol] + H+ [cytosol] + Sphingosine 1-phosphate [cytosol] + 4.2735 enzyme_SPHK21_rev. sphingosine kinase, encoded by Cre12.g530550.t1.1 or Cre10.g448650.t1.1 or Cre09.g393691.t1.1.
- Sphingosine 1-phosphate [cytosol] + 4.2735 enzyme_SGPL13 => Ethanolamine phosphate [cytosol] + Hexadecenal [cytosol] + 4.2735 enzyme_SGPL13_rev. sphingosine 1-phosphate aldolase, encoded by Cre03.g155051.t1.1.
- Palmitoyl-CoA (n-C16:0CoA) [cytosol] + Sphingosine [cytosol] + 4.2735 enzyme_SPHINGSAT => Ceramide [cytosol] + CoA [cytosol] + H+ [cytosol] + 4.2735 enzyme_SPHINGSAT_rev. Palmitoyl-CoA:sphingosine N-acyltransferase, encoded by Cre17.g726400.t1.1 or Cre09.g401100.t1.2 or Cre12.g514300.t1.2 or Cre12.g504050.t1.1 or Cre12.g514000.t1.2 or Cre09.g400516.t1.1.
- Ceramide [cytosol] + H2O [cytosol] + 4.2735 enzyme_CERAH => Hexadecanoate (n-C16:0) [cytosol] + Sphingosine [cytosol] + 4.2735 enzyme_CERAH_rev. Ceramide amidohydrolase, encoded by Cre05.g236500.t1.1.
- H+ [cytosol] + NADPH [cytosol] + O2 [cytosol] + Sphinganine [cytosol] + 4.2735 enzyme_PSPHS => H2O [cytosol] + NADP+ [cytosol] + Phytosphingosine [cytosol] + 4.2735 enzyme_PSPHS_rev. sphinganine oxygen oxidoreductase (NADPH, 4-hydroxylating) (EC 1.14.13.169), encoded by Cre02.g103500.t1.2.
- ATP [cytosol] + Sphinganine [cytosol] + 4.2735 enzyme_SLCBK1 => ADP [cytosol] + H+ [cytosol] + Sphinganine 1-phosphate [cytosol] + 4.2735 enzyme_SLCBK1_rev. sphinganine kinase (EC 2.7.1.91), encoded by Cre12.g530550.t1.1 or Cre10.g448650.t1.1 or Cre09.g393691.t1.1.
- Sphinganine 1-phosphate [cytosol] + 4.2735 enzyme_SGPL11 => Ethanolamine phosphate [cytosol] + Hexadecanal [cytosol] + 4.2735 enzyme_SGPL11_rev. sphinganine 1-phosphate aldolase, encoded by Cre03.g155051.t1.1.
- Palmitoyl-CoA (n-C16:0CoA) [cytosol] + Sphinganine [cytosol] + 4.2735 enzyme_SPHGNAT => CoA [cytosol] + Dihydroceramide [cytosol] + H+ [cytosol] + 4.2735 enzyme_SPHGNAT_rev. Palmitoyl-CoA:sphingosine N-acyltransferase, encoded by Cre17.g726400.t1.1 or Cre09.g401100.t1.2 or Cre12.g514300.t1.2 or Cre12.g504050.t1.1 or Cre12.g514000.t1.2 or Cre09.g400516.t1.1.
- Dihydroceramide [cytosol] + H2O [cytosol] + 4.2735 enzyme_DHCERAH => Hexadecanoate (n-C16:0) [cytosol] + Sphinganine [cytosol] + 4.2735 enzyme_DHCERAH_rev. Dihydroceramide amidohydrolase, encoded by Cre05.g236500.t1.1.
- Dihydroceramide [cytosol] + H+ [cytosol] + NADPH [cytosol] + O2 [cytosol] + 4.2735 enzyme_DHCEROR => H2O [cytosol] + NADP+ [cytosol] + Phytoceramide [cytosol] + 4.2735 enzyme_DHCEROR_rev. sphinganine oxygen oxidoreductase (NADPH, 4-hydroxylating), encoded by Cre02.g103500.t1.2.
- H2O [cytosol] + Phytoceramide [cytosol] + 4.2735 enzyme_PHYCERAH => Hexadecanoate (n-C16:0) [cytosol] + Phytosphingosine [cytosol] + 4.2735 enzyme_PHYCERAH_rev. Phytoceramide amidohydrolase, encoded by Cre05.g236500.t1.1.